A KEGG organism pathway
Organism: Ketogulonicigenium vulgare WSH-001 (Prokaryotes > Bacteria > Alphaproteobacteria > Ketogulonicigenium)
Derived from the reference map by orthology, which does not show that the pathway is active here.

Reaction sequence 1 (genes listed for only part of it):
Step 1: 5-Phospho-alpha-D-ribose 1-diphosphate <=> 1-(5-Phospho-D-ribosyl)-ATP. 1-(5-Phospho-D-ribosyl)-ATP + Diphosphate <=> ATP + 5-Phospho-alpha-D-ribose 1-diphosphate (R01071, EC 2.4.2.17). Catalysed by ATP phosphoribosyltransferase: hisG (KVU_1706); ATP phosphoribosyltransferase regulatory subunit: hisZ (KVU_1707).
Step 2: 1-(5-Phospho-D-ribosyl)-ATP => Phosphoribosyl-AMP. 1-(5-Phospho-D-ribosyl)-ATP + H2O <=> Phosphoribosyl-AMP + Diphosphate (R04035, EC 3.6.1.31). Catalysed by phosphoribosyl-ATP pyrophosphohydrolase: hisE (KVU_1866).
Step 3: Phosphoribosyl-AMP => 5-(5-Phospho-D-ribosylaminoformimino)-1-(5-phosphoribosyl)-imidazole-4-carboxamide. Phosphoribosyl-AMP + H2O <=> 5-(5-Phospho-D-ribosylaminoformimino)-1-(5-phosphoribosyl)-imidazole-4-carboxamide (R04037, EC 3.5.4.19). Catalysed by phosphoribosyl-AMP cyclohydrolase: hisI (KVU_1030).
Step 4: 5-(5-Phospho-D-ribosylaminoformimino)-1-(5-phosphoribosyl)-imidazole-4-carboxamide <=> N-(5'-Phospho-D-1'-ribulosylformimino)-5-amino-1-(5''-phospho-D-ribosyl)-4-imidazolecarboxamide (R04640, EC 5.3.1.16). Catalysed by phosphoribosylformimino-5-aminoimidazole carboxamide ribotide isomerase: hisA (KVU_1864).
Step 5: N-(5'-Phospho-D-1'-ribulosylformimino)-5-amino-1-(5''-phospho-D-ribosyl)-4-imidazolecarboxamide => D-erythro-1-(Imidazol-4-yl)glycerol 3-phosphate. N-(5'-Phospho-D-1'-ribulosylformimino)-5-amino-1-(5''-phospho-D-ribosyl)-4-imidazolecarboxamide + L-Glutamine <=> D-erythro-1-(Imidazol-4-yl)glycerol 3-phosphate + 1-(5'-Phosphoribosyl)-5-amino-4-imidazolecarboxamide + L-Glutamate (R04558, EC 4.3.2.10). Catalysed by imidazole glycerol-phosphate synthase subunit HisF: hisF (KVU_1865).
Step 6: D-erythro-1-(Imidazol-4-yl)glycerol 3-phosphate => 3-(Imidazol-4-yl)-2-oxopropyl phosphate. D-erythro-1-(Imidazol-4-yl)glycerol 3-phosphate <=> 3-(Imidazol-4-yl)-2-oxopropyl phosphate + H2O (R03457, EC 4.2.1.19). Catalysed by imidazoleglycerol-phosphate dehydratase: hisB (KVU_1863).
Step 7: 3-(Imidazol-4-yl)-2-oxopropyl phosphate <=> L-Histidinol phosphate. L-Histidinol phosphate + 2-Oxoglutarate <=> 3-(Imidazol-4-yl)-2-oxopropyl phosphate + L-Glutamate (R03243, EC 2.6.1.9). Catalysed by histidinol-phosphate aminotransferase: hisC (KVU_0441), KVU_1757.
Step 8: L-Histidinol phosphate => L-Histidinol. Reaction R03013. No gene is listed for this step.
Step 9: L-Histidinol => L-Histidinal. L-Histidinol + NAD+ <=> L-Histidinal + NADH + H+ (R03012, EC 1.1.1.23). Catalysed by histidinol dehydrogenase: hisD (KVU_1607).
Step 10: L-Histidinal => L-Histidine. L-Histidinal + H2O + NAD+ <=> L-Histidine + NADH + H+ (R01163, EC 1.1.1.23). Catalysed by histidinol dehydrogenase: hisD.

Further reactions:
L-Glutamate + L-Cysteine => gamma-L-Glutamyl-L-cysteine. ATP + L-Glutamate + L-Cysteine <=> ADP + Orthophosphate + gamma-L-Glutamyl-L-cysteine (R00894, EC 6.3.2.2). Catalysed by glutamate---cysteine ligase: KVU_0138.
Imidazole-4-acetaldehyde => Imidazole-4-acetate. Imidazole-4-acetaldehyde + NAD+ + H2O <=> Imidazole-4-acetate + NADH + H+ (R04065, EC 1.2.1.3). Catalysed by aldehyde dehydrogenase (NAD+): ald (KVU_1860), aldA (KVU_1913).
N-Methylhistamine => Methylimidazole acetaldehyde. N-Methylhistamine + H2O + Oxygen <=> Methylimidazole acetaldehyde + Ammonia + Hydrogen peroxide (R04674, EC 1.4.3.4). Catalysed by monoamine oxidase: KVU_PA0126.

The pathway described above: Histidine metabolism - Ketogulonicigenium vulgare WSH-001
KEGG pathway kvl00340
Class: Metabolism > Amino acid metabolism
